A KEGG organism pathway
Organism: Ligilactobacillus salivarius CECT 5713 (Prokaryotes > Bacteria > Bacilli > Ligilactobacillus)
Genes are placed on KEGG's reference pathway by orthology. The organism may not use every step.

Reaction sequence 1
1. Pantothenate => D-4'-Phosphopantothenate. ATP + Pantothenate <=> ADP + D-4'-Phosphopantothenate (R03018, EC 2.7.1.33). Catalysed by type I pantothenate kinase: coaA (HN6_01289).
2. D-4'-Phosphopantothenate => (R)-4'-Phosphopantothenoyl-L-cysteine. CTP + D-4'-Phosphopantothenate + L-Cysteine <=> CMP + Diphosphate + (R)-4'-Phosphopantothenoyl-L-cysteine (R04231, EC 6.3.2.5). Catalysed by phosphopantothenoylcysteine decarboxylase / phosphopantothenate---cysteine ligase: HN6_00543.
3. (R)-4'-Phosphopantothenoyl-L-cysteine => Pantetheine 4'-phosphate. (R)-4'-Phosphopantothenoyl-L-cysteine <=> Pantetheine 4'-phosphate + CO2 (R03269, EC 4.1.1.36). Catalysed by phosphopantothenoylcysteine decarboxylase / phosphopantothenate---cysteine ligase: HN6_00543.
4. Pantetheine 4'-phosphate => Dephospho-CoA. ATP + Pantetheine 4'-phosphate <=> Diphosphate + Dephospho-CoA (R03035, EC 2.7.7.3). Catalysed by pantetheine-phosphate adenylyltransferase: coaD (HN6_00582).
5. Dephospho-CoA => CoA. ATP + Dephospho-CoA <=> ADP + CoA (R00130, EC 2.7.1.24). Catalysed by dephospho-CoA kinase: coaE (HN6_00452).

Reaction sequence 2
1. Tetrahydrofolate => 5,10-Methylenetetrahydrofolate. 5,10-Methylenetetrahydrofolate + Glycine + H2O <=> Tetrahydrofolate + L-Serine (R00945, EC 2.1.2.1). Catalysed by glycine hydroxymethyltransferase: glyA (HN6_00726).
2. 5,10-Methylenetetrahydrofolate <=> 5,10-Methenyltetrahydrofolate. 5,10-Methylenetetrahydrofolate + NADP+ <=> 5,10-Methenyltetrahydrofolate + NADPH (R01220, EC 1.5.1.5). Catalysed by methylenetetrahydrofolate dehydrogenase (NADP+) / methenyltetrahydrofolate cyclohydrolase: folD (HN6_00485).
3. 5,10-Methenyltetrahydrofolate <=> 10-Formyltetrahydrofolate. 5,10-Methenyltetrahydrofolate + H2O <=> 10-Formyltetrahydrofolate + H+ (R01655, EC 3.5.4.9). Catalysed by methylenetetrahydrofolate dehydrogenase (NADP+) / methenyltetrahydrofolate cyclohydrolase: folD.
4. 10-Formyltetrahydrofolate => Tetrahydrofolate. Tetrahydrofolate + Formate + ATP <=> ADP + Orthophosphate + 10-Formyltetrahydrofolate (R00943, EC 6.3.4.3). Catalysed by formate--tetrahydrofolate ligase: fhs (HN6_00696).

Reaction sequence 3 (genes listed for only part of it)
1. Malonyl-[acyl-carrier protein] => Malonyl-[acp] methyl ester. Reaction R09543. No gene is listed for this step.
2. Malonyl-[acp] methyl ester => 3-Ketoglutaryl-[acp] methyl ester. Malonyl-[acp] methyl ester + Malonyl-[acyl-carrier protein] <=> 3-Ketoglutaryl-[acp] methyl ester + CO2 + Acyl-carrier protein (R10115, EC 2.3.1.179). Catalysed by 3-oxoacyl-[acyl-carrier-protein] synthase II: fabB (HN6_00424).
3. 3-Ketoglutaryl-[acp] methyl ester => 3-Hydroxyglutaryl-[acp] methyl ester. 3-Ketoglutaryl-[acp] methyl ester + NADPH + H+ <=> 3-Hydroxyglutaryl-[acp] methyl ester + NADP+ (R10116, EC 1.1.1.100). Catalysed by 3-oxoacyl-[acyl-carrier protein] reductase: fabG (HN6_00423), fabG (HN6_00935), HN6_01224.
4. 3-Hydroxyglutaryl-[acp] methyl ester => Enoylglutaryl-[acp] methyl ester. 3-Hydroxyglutaryl-[acp] methyl ester <=> Enoylglutaryl-[acp] methyl ester + H2O (R10117, EC 4.2.1.59). Catalysed by 3-hydroxyacyl-[acyl-carrier-protein] dehydratase: fabA (HN6_00420).
5. Enoylglutaryl-[acp] methyl ester => Glutaryl-[acp] methyl ester. Enoylglutaryl-[acp] methyl ester + NADPH + H+ <=> Glutaryl-[acp] methyl ester + NADP+ (R10118, EC 1.3.1.10). Catalysed by enoyl-[acyl-carrier protein] reductase I: fabI (HN6_00428).
6. Glutaryl-[acp] methyl ester => 3-Ketopimeloyl-[acp] methyl ester. Glutaryl-[acp] methyl ester + Malonyl-[acyl-carrier protein] <=> 3-Ketopimeloyl-[acp] methyl ester + CO2 + Acyl-carrier protein (R10119, EC 2.3.1.179). Catalysed by 3-oxoacyl-[acyl-carrier-protein] synthase II: fabB.
7. 3-Ketopimeloyl-[acp] methyl ester => 3-Hydroxypimeloyl-[acp] methyl ester. 3-Ketopimeloyl-[acp] methyl ester + NADPH + H+ <=> 3-Hydroxypimeloyl-[acp] methyl ester + NADP+ (R10120, EC 1.1.1.100). Catalysed by 3-oxoacyl-[acyl-carrier protein] reductase: fabG, HN6_01224.
8. 3-Hydroxypimeloyl-[acp] methyl ester => Enoylpimeloyl-[acp] methyl ester. 3-Hydroxypimeloyl-[acp] methyl ester <=> Enoylpimeloyl-[acp] methyl ester + H2O (R10121, EC 4.2.1.59). Catalysed by 3-hydroxyacyl-[acyl-carrier-protein] dehydratase: fabA.
9. Enoylpimeloyl-[acp] methyl ester => Pimeloyl-[acyl-carrier protein] methyl ester. Enoylpimeloyl-[acp] methyl ester + NADPH + H+ <=> Pimeloyl-[acyl-carrier protein] methyl ester + NADP+ (R10122, EC 1.3.1.10). Catalysed by enoyl-[acyl-carrier protein] reductase I: fabI.
10. Pimeloyl-[acyl-carrier protein] methyl ester => Pimeloyl-[acyl-carrier protein]. Reaction R09725. No gene is listed for this step.

Reaction sequence 4
1. L-Glutamine => Carbamoyl phosphate. 2 ATP + L-Glutamine + HCO3- + H2O <=> 2 ADP + Orthophosphate + L-Glutamate + Carbamoyl phosphate (R00575, EC 6.3.5.5). Catalysed by carbamoyl-phosphate synthase large subunit: carB (HN6_00183), HN6_00686; carbamoyl-phosphate synthase small subunit: carA (HN6_00182), carA (HN6_00685).
2. Carbamoyl phosphate => N-Carbamoyl-L-aspartate. Carbamoyl phosphate + L-Aspartate <=> Orthophosphate + N-Carbamoyl-L-aspartate (R01397, EC 2.1.3.2). Catalysed by aspartate carbamoyltransferase catalytic subunit: pyrB (HN6_00180).
3. N-Carbamoyl-L-aspartate => (S)-Dihydroorotate. (S)-Dihydroorotate + H2O <=> N-Carbamoyl-L-aspartate (R01993, EC 3.5.2.3). Catalysed by dihydroorotase: pyrC (HN6_00181).
4. (S)-Dihydroorotate => Orotate. (S)-Dihydroorotate + Fumarate <=> Orotate + Succinate (R01867, EC 1.3.98.1). Catalysed by dihydroorotate dehydrogenase (fumarate): pyrD (HN6_00184).
5. Orotate + 5-Phospho-alpha-D-ribose 1-diphosphate => Orotidine 5'-phosphate. Orotidine 5'-phosphate + Diphosphate <=> Orotate + 5-Phospho-alpha-D-ribose 1-diphosphate (R01870, EC 2.4.2.10). Catalysed by orotate phosphoribosyltransferase: pyrE (HN6_00688).
6. Orotidine 5'-phosphate => UMP. Orotidine 5'-phosphate <=> UMP + CO2 (R00965, EC 4.1.1.23). Catalysed by orotidine-5'-phosphate decarboxylase: pyrF (HN6_00687).

Reaction sequence 5 (genes listed for only part of it)
1. IMP => N6-(1,2-Dicarboxyethyl)-AMP. GTP + IMP + L-Aspartate <=> GDP + Orthophosphate + N6-(1,2-Dicarboxyethyl)-AMP (R01135, EC 6.3.4.4). Catalysed by adenylosuccinate synthase: purA (HN6_01443).
2. N6-(1,2-Dicarboxyethyl)-AMP => AMP. N6-(1,2-Dicarboxyethyl)-AMP <=> Fumarate + AMP (R01083, EC 4.3.2.2). Catalysed by adenylosuccinate lyase: purB (HN6_00473).
3. AMP => ADP. ATP + AMP <=> 2 ADP (R00127, EC 2.7.4.3). Catalysed by adenylate kinase: HN6_01185.
4. ADP => ATP. Reaction R00331. No gene is listed for this step.

Reaction sequence 6 (genes listed for only part of it)
1. UMP <=> UDP. ATP + UMP <=> ADP + UDP (R00158, EC 2.7.4.22). Catalysed by uridylate kinase: pyrH (HN6_00502).
2. UDP <=> UTP. Reaction R00156. No gene is listed for this step.
3. UTP => CTP. ATP + UTP + Ammonia <=> ADP + Orthophosphate + CTP (R00571, EC 6.3.4.2). Catalysed by CTP synthase: pyrG (HN6_00284). Alternatively: ATP + UTP + L-Glutamine + H2O <=> ADP + Orthophosphate + CTP + L-Glutamate (R00573, EC 6.3.4.2). Catalysed by CTP synthase: pyrG.
4. CTP <=> CDP. Reaction R00570. No gene is listed for this step.

Further reactions
- 2-Succinylbenzoate => 2-Succinylbenzoyl-CoA. ATP + 2-Succinylbenzoate + CoA <=> AMP + Diphosphate + 2-Succinylbenzoyl-CoA (R04030, EC 6.2.1.26). Catalysed by o-succinylbenzoate---CoA ligase: menE (HN6_00151).
- 2-Succinylbenzoyl-CoA => 1,4-Dihydroxy-2-naphthoyl-CoA. 2-Succinylbenzoyl-CoA <=> 1,4-Dihydroxy-2-naphthoyl-CoA + H2O (R07263, EC 4.1.3.36). Catalysed by naphthoate synthase: menB (HN6_00149).
- L-Glutamate => L-Glutamyl-tRNA(Glu). tRNA(Glu) + L-Glutamate + ATP <=> L-Glutamyl-tRNA(Glu) + Diphosphate + AMP (R05578, EC 6.1.1.24). Catalysed by nondiscriminating glutamyl-tRNA synthetase: glnS (HN6_01025).
- 5-Amino-6-(5'-phospho-D-ribitylamino)uracil => 5-Amino-6-(1-D-ribitylamino)uracil. 5-Amino-6-(5'-phospho-D-ribitylamino)uracil + H2O <=> 5-Amino-6-(1-D-ribitylamino)uracil + Orthophosphate (R07280, EC 3.1.3.104). Catalysed by 5-amino-6-(5-phospho-D-ribitylamino)uracil phosphatase: HN6_00827.
- Riboflavin => FMN. ATP + Riboflavin <=> ADP + FMN (R00549, EC 2.7.1.26). Catalysed by riboflavin kinase / FMN adenylyltransferase: ribF (HN6_00512).
- FMN => FAD. ATP + FMN <=> Diphosphate + FAD (R00161, EC 2.7.7.2). Catalysed by riboflavin kinase / FMN adenylyltransferase: ribF.
- Adenylyl-[sulfur-carrier protein] => Thiocarboxy-[sulfur-carrier protein]. [Enzyme]-S-sulfanylcysteine + Adenylyl-[sulfur-carrier protein] + Reduced acceptor <=> AMP + Thiocarboxy-[sulfur-carrier protein] + [Enzyme]-cysteine + Acceptor (R07461, EC 2.8.1.4). Catalysed by tRNA uracil 4-sulfurtransferase: thiI (HN6_00885).
- 4-Amino-2-methyl-5-(phosphooxymethyl)pyrimidine => 4-Amino-5-hydroxymethyl-2-methylpyrimidine diphosphate. ATP + 4-Amino-2-methyl-5-(phosphooxymethyl)pyrimidine <=> ADP + 4-Amino-5-hydroxymethyl-2-methylpyrimidine diphosphate (R04509, EC 2.7.4.7). Catalysed by hydroxymethylpyrimidine/phosphomethylpyrimidine kinase: thiD (HN6_01330).
- 1,4-Dihydroxy-2-naphthoate + all-trans-Polyprenyl diphosphate => Demethylmenaquinol. all-trans-Polyprenyl diphosphate + 1,4-Dihydroxy-2-naphthoate <=> Demethylmenaquinol + Diphosphate + CO2 (R10757, EC 2.5.1.74). Catalysed by 1,4-dihydroxy-2-naphthoate polyprenyltransferase: menA (HN6_00848).
- Nicotinate D-ribonucleotide => Deamino-NAD+. ATP + Nicotinate D-ribonucleotide <=> Diphosphate + Deamino-NAD+ (R03005, EC 2.7.7.18). Catalysed by nicotinate-nucleotide adenylyltransferase: nadD (HN6_00461).
- Deamino-NAD+ => NAD+. ATP + Deamino-NAD+ + Ammonia <=> AMP + Diphosphate + NAD+ (R00189, EC 6.3.1.5). Catalysed by NAD+ synthase: nadE (HN6_01037).
- D-Fructose 6-phosphate => D-Mannose 6-phosphate. D-Mannose 6-phosphate <=> D-Fructose 6-phosphate (R00772, EC 5.3.1.8). Catalysed by mannose-6-phosphate isomerase: manA (HN6_01356).
- Dihydropteroate => Dihydrofolate. ATP + Dihydropteroate + L-Glutamate <=> ADP + Orthophosphate + Dihydrofolate (R02237, EC 6.3.2.12, 6.3.2.17). Catalysed by dihydrofolate synthase / folylpolyglutamate synthase: folC (HN6_00883).
- Dihydrofolate <=> Tetrahydrofolate. Tetrahydrofolate + NAD+ <=> Dihydrofolate + NADH + H+ (R00936, EC 1.5.1.3). Catalysed by dihydrofolate reductase: folA (HN6_00623).
- Dihydrofolate <=> Tetrahydrofolate. Tetrahydrofolate + NADP+ <=> Dihydrofolate + NADPH + H+ (R00939, EC 1.5.1.3). Catalysed by dihydrofolate reductase: folA.
- D-Glucose 1-phosphate => UDP-glucose. UTP + D-Glucose 1-phosphate <=> Diphosphate + UDP-glucose (R00289, EC 2.7.7.9). Catalysed by UTP--glucose-1-phosphate uridylyltransferase: galU (HN6_01053).
- UDP-glucose => UDP-glucuronate. UDP-glucose + H2O + 2 NAD+ <=> UDP-glucuronate + 2 NADH + 2 H+ (R00286, EC 1.1.1.22). Catalysed by UDPglucose 6-dehydrogenase: ugd (HN6_00803).
- 2-Oxo-3-hydroxy-4-phosphobutanoate <=> O-Phospho-4-hydroxy-L-threonine. O-Phospho-4-hydroxy-L-threonine + 2-Oxoglutarate <=> 2-Oxo-3-hydroxy-4-phosphobutanoate + L-Glutamate (R05085, EC 2.6.1.52). Catalysed by phosphoserine aminotransferase: serC (HN6_00082).
- 2-Dehydropantoate => (R)-Pantoate. (R)-Pantoate + NADP+ <=> 2-Dehydropantoate + NADPH + H+ (R02472, EC 1.1.1.169). Catalysed by 2-dehydropantoate 2-reductase: apbA (HN6_01150).
- Thiamine => Thiamin diphosphate. ATP + Thiamine <=> AMP + Thiamin diphosphate (R00619, EC 2.7.6.2). Catalysed by thiamine pyrophosphokinase: HN6_00550.
- L-Valine <=> 3-Methyl-2-oxobutanoic acid. L-Valine + 2-Oxoglutarate <=> 3-Methyl-2-oxobutanoic acid + L-Glutamate (R01214, EC 2.6.1.42). Catalysed by branched-chain amino acid aminotransferase: ilvE (HN6_00051).
- L-Glutamate => gamma-L-Glutamyl-L-cysteine. ATP + L-Glutamate + L-Cysteine <=> ADP + Orthophosphate + gamma-L-Glutamyl-L-cysteine (R00894, EC 6.3.2.2). Catalysed by glutamate---cysteine ligase: gshA (HN6_00047).
- Phylloquinone => Phylloquinol. Phylloquinone + NADH + H+ <=> Phylloquinol + NAD+ (R03816, EC 1.6.5.2). Catalysed by NAD(P)H dehydrogenase (quinone): HN6_00799.
- Menaquinone => Menaquinol. Menaquinone + H+ + NADH <=> Menaquinol + NAD+ (R02964, EC 1.6.5.2). Catalysed by NAD(P)H dehydrogenase (quinone): HN6_00799.
- NAD+ => NADP+. ATP + NAD+ <=> ADP + NADP+ (R00104, EC 2.7.1.23). Catalysed by NAD+ kinase: HN6_01085.
- Dihydrofolate <=> Folate. Dihydrofolate + NAD+ <=> Folate + NADH + H+ (R02235, EC 1.5.1.3). Catalysed by dihydrofolate reductase: folA.
- Folate => Tetrahydrofolate. Tetrahydrofolate + 2 NAD+ <=> Folate + 2 NADH + 2 H+ (R00937, EC 1.5.1.3). Catalysed by dihydrofolate reductase: folA.
- Tetrahydrofolate <=> THF-L-glutamate. ATP + Tetrahydrofolate + L-Glutamate <=> ADP + Orthophosphate + THF-L-glutamate (R00942, EC 6.3.2.17). Catalysed by dihydrofolate synthase / folylpolyglutamate synthase: folC.
- Folate => Tetrahydrofolate. Tetrahydrofolate + 2 NADP+ <=> Folate + 2 NADPH + 2 H+ (R00940, EC 1.5.1.3). Catalysed by dihydrofolate reductase: folA.
- Dihydrofolate <=> Folate. Dihydrofolate + NADP+ <=> Folate + NADPH + H+ (R02236, EC 1.5.1.3). Catalysed by dihydrofolate reductase: folA.
- UDP-glucuronate <=> UDP-D-galacturonate (R01385, EC 5.1.3.6). Catalysed by UDP-glucuronate 4-epimerase: HN6_00804.
- 4-Amino-5-hydroxymethyl-2-methylpyrimidine => 4-Amino-2-methyl-5-(phosphooxymethyl)pyrimidine. ATP + 4-Amino-5-hydroxymethyl-2-methylpyrimidine <=> ADP + 4-Amino-2-methyl-5-(phosphooxymethyl)pyrimidine (R03471, EC 2.7.1.49). Catalysed by hydroxymethylpyrimidine/phosphomethylpyrimidine kinase: thiD.
- Enzyme N6-(dihydrolipoyl)lysine <=> Enzyme N6-(lipoyl)lysine. Enzyme N6-(dihydrolipoyl)lysine + NAD+ <=> Enzyme N6-(lipoyl)lysine + NADH + H+ (R07618, EC 1.8.1.4). Catalysed by dihydrolipoyl dehydrogenase: lpd (HN6_00133).
- Pyridoxal <=> Pyridoxal phosphate. ATP + Pyridoxal <=> ADP + Pyridoxal phosphate (R00174, EC 2.7.1.35). Catalysed by pyridoxine kinase: HN6_01396.
- L-Methionine => S-Adenosyl-L-methionine. Orthophosphate + Diphosphate + S-Adenosyl-L-methionine <=> ATP + L-Methionine + H2O (R00177, EC 2.5.1.6). Catalysed by S-adenosylmethionine synthetase: metK (HN6_00411).
- Nicotinate => Nicotinate D-ribonucleotide. Nicotinate D-ribonucleotide + Diphosphate + ADP + Orthophosphate <=> Nicotinate + 5-Phospho-alpha-D-ribose 1-diphosphate + ATP + H2O + H+ (R01724, EC 6.3.4.21). Catalysed by nicotinate phosphoribosyltransferase: pncB (HN6_01038), HN6_01502.
- Pyridoxine <=> Pyridoxine phosphate. ATP + Pyridoxine <=> ADP + Pyridoxine phosphate (R01909, EC 2.7.1.35). Catalysed by pyridoxine kinase: HN6_01396.
- L-Cysteine => [Enzyme]-S-sulfanylcysteine. [Enzyme]-cysteine + L-Cysteine <=> [Enzyme]-S-sulfanylcysteine + L-Alanine (R07460, EC 2.8.1.7). Catalysed by cysteine desulfurase: nifS (HN6_00713), nifS (HN6_00886).
- Octanoic acid => [Lipoyl-carrier protein E2]-N6-octanoyl-L-lysine. ATP + Octanoic acid + Lipoyl-carrier protein E2 <=> [Lipoyl-carrier protein E2]-N6-octanoyl-L-lysine + AMP + Diphosphate (R12429, EC 6.3.1.20). Catalysed by lipoate---protein ligase: lplA (HN6_00134).
- 7,8-Dihydrobiopterin => Tetrahydrobiopterin. Tetrahydrobiopterin + NADP+ <=> 7,8-Dihydrobiopterin + NADPH + H+ (R11765, EC 1.5.1.3). Catalysed by dihydrofolate reductase: folA.
- THF-polyglutamate <=> THF-polyglutamate. ATP + THF-polyglutamate(n) + L-Glutamate <=> ADP + Orthophosphate + THF-polyglutamate(n+1) (R04241, EC 6.3.2.17). Catalysed by dihydrofolate synthase / folylpolyglutamate synthase: folC.

Name of this pathway: Biosynthesis of cofactors - Ligilactobacillus salivarius CECT 5713
KEGG pathway lsi01240
Class: Pathway map

Modules complete in this genome
- C1-unit interconversion, prokaryotes (M00140)
- Coenzyme A biosynthesis, pantothenate => CoA (M00120)
